Erysipelatoclostridium_2 (cgj-tang/MAMBO_MCMC_run): Pentose and glucuronate interconversions
Organism: an organism or community that the file does not name
4 reactions and 7 genes.
The model file names no subsystems; reactions are grouped by the subsystem or pathway that their identifiers have in BiGG, VMH, KEGG or MetaCyc, so a group may be only a fragment of its pathway.

1. D-mannonate hydro-lyase (rxn03885_c0), EC 4.2.1.8
   D-Mannonate -> H2O + 2-keto-3-deoxygluconate  (cytosol_0)
   Genes: kb|g.1526.peg.2774

2. L-Arabitol:NADP+ 1-oxidoreductase (rxn01291_c0), EC 1.1.1.21
   NADP + L-Lyxitol <-> NADPH + H+ + L-Arabinose  (cytosol_0)
   Genes: (kb|g.1526.peg.2463) or (kb|g.1526.peg.1266) or (kb|g.1526.peg.953) or (kb|g.1526.peg.2755)

3. UTP:alpha-D-glucose-1-phosphate uridylyltransferase (rxn00213_c0), EC 2.7.7.9
   UTP + Glucose-1-phosphate <-> PPi + UDP-glucose  (cytosol_0)
   Genes: kb|g.1526.peg.1405

4. UDPglucose:NAD+ oxidoreductase (rxn00211_c0), EC 1.1.1.22
   H2O + 2 NAD + UDP-glucose <-> 2 NADH + 3 H+ + UDPglucuronate  (cytosol_0)
   Genes: kb|g.1526.peg.2064

Genes: kb|g.1526.peg.2774, kb|g.1526.peg.2463, kb|g.1526.peg.1266, kb|g.1526.peg.953, kb|g.1526.peg.2755, kb|g.1526.peg.2064, kb|g.1526.peg.1405